One subsystem of GCA_002959915.1 (dienerlab/2026_strain_course), a genome-scale metabolic model of an organism or community that the file does not name: 8 reactions and 3 genes.

1. ubiquinol oxidase (H+-transporting), EC 7.1.1.3
   5 H+ [cytosol] + O2 [cytosol] + 2 Ubiquinol-8 [cytosol] -> 2 H2O [cytosol] + 5 H+ [extracellular space] + 2 Ubiquinone-8 [cytosol]
   Genes: PPDE01000011_1_121 and PPDE01000011_1_122

2. fumarate reductase, EC 1.3.5.1
   Fumarate + Menaquinol 8 -> Succinate + Menaquinone 8  (cytosol)
   Genes: PPDE01000009_1_44

3. fumarate reductase complex (i.e. FRD, involved in anaerobic respiration, repressed in aerobic respiration), EC 1.3.5.1
   Succinate + Ubiquinone-8 -> Fumarate + Ubiquinol-8  (cytosol)
   Genes: PPDE01000009_1_44

4. fumarate reductase, EC 1.3.5.1
   Fumarate + 2-Demethylmenaquinol 8 -> Succinate + 2-Demethylmenaquinone 8  (cytosol)
   Genes: PPDE01000009_1_44

5. Succinic dehydrogenase, EC 1.3.5.1
   Succinate + Ubiquinone-6 -> Fumarate + Ubiquinol-6  (cytosol)
   Genes: PPDE01000009_1_44

6. fumarate reductase, EC 1.3.5.1
   Fumarate + Menaquinol6 -> Succinate + Menaquinone6  (cytosol)
   Genes: PPDE01000009_1_44

7. succinate dehydrogenase (menaquinol 7:0 proton), EC 1.3.5.1
   Fumarate [cytosol] + mql7 [extracellular space] <-> Succinate [cytosol] + Menaquinone 7 [extracellular space]
   Genes: PPDE01000009_1_44

8. succinate dehydrogenase (methylmenaquinol 7: 0proton), EC 1.3.5.1
   Fumarate [cytosol] + methymenaquinol 7 [extracellular space] -> Succinate [cytosol] + methylmenaquinone 7 [extracellular space]
   Genes: PPDE01000009_1_44

Subsystem: succinate to cytochrome bo oxidase electron transfer